One subsystem of fuc101 (y1zh2/the-GEM-of-Kosakonia), a genome-scale metabolic model of an organism or community that the file does not name: 7 reactions and 1 gene.
The model file names no subsystems; reactions are grouped by the subsystem or pathway that their identifiers have in BiGG, VMH, KEGG or MetaCyc, so a group may be only a fragment of its pathway.

1. 4 hydroxyphenylacetate 3 monooxygenase FADH2, EC 1.14.14.9
   4-Hydroxyphenylacetate + FADH2 + O2 -> 3-4-Dihydroxyphenylacetate + FAD + H2O  (cytosol)
   MetaNetX MNXR95018

2. 3 4 dihydroxyphenylacetate 2 3 dioxygenase, EC 1.13.11.15
   3-4-Dihydroxyphenylacetate + O2 -> 2-Hydroxy-5-carboxymethylmuconate-Semialdehyde + H+  (cytosol)
   Rhea 15633, 15634; KEGG R03303; MetaNetX MNXR94835

3. 4 carboxy 2 hydroxymuconate 6 semialdehyde dehydrogenase, EC 1.1.1.312, 1.2.1.60
   2-Hydroxy-5-carboxymethylmuconate-Semialdehyde + H2O + NAD+ -> 5-Carboxymethyl-2-hydroxymuconate + 2 H+ + NADH  (cytosol)
   Rhea 15681, 15682; KEGG R04418; MetaNetX MNXR94997

4. 5 carboxymethyl 2 hydroxymuconate delta isomerase, EC 5.3.3.10
   5-Carboxymethyl-2-hydroxymuconate -> 5-Carboxy-2-oxohept-3-enedioate  (cytosol)
   KEGG R04379; MetaNetX MNXR142618

5. 5 carboxy 2 oxohept 3 enedioate decarboxylation
   5-Carboxy-2-oxohept-3-enedioate + H+ -> 2-Hydroxyhepta-2-4-dienedioate + CO2  (cytosol)
   Genes: orf00667
   MetaNetX MNXR142617

6. 2hh24dd hydratase
   2-Hydroxyhepta-2-4-dienedioate + H2O -> 4-Hydroxy-2-ketopimelate  (cytosol)
   MetaNetX MNXR94799

7. 4h2kpi Lyase, EC 4.1.2.52
   4-Hydroxy-2-ketopimelate -> Pyruvate + Succinic semialdehyde  (cytosol)
   Rhea 25788, 25789; KEGG R01645; MetaNetX MNXR95000

Subsystem: 4 hydroxyphenylacetate catabolism